EMBL GEMs Oscillibacter ruminantium GH1: Nucleotide Metabolism
Organism: Oscillibacter ruminantium GH1
4 reactions and 4 genes.
The model file names no subsystems; reactions are grouped by the subsystem or pathway that their identifiers have in BiGG, VMH, KEGG or MetaCyc, so a group may be only a fragment of its pathway.

1. Adenylate kinase (Inorganic triphosphate) (ADK2), EC 2.7.4.3
   AMP + Inorganic triphosphate <-> ADP + Diphosphate  (cytosol)
   Genes: WP_040663528.1

2. CMP deaminase (CMPDAi), EC 3.5.4.12
   CMP + H+ + H2O -> Ammonium + UMP  (cytosol)
   Genes: WP_040659945.1

3. CTP synthase  NH3 (CTPS1), EC 6.3.4.2
   ATP + Ammonium + UTP -> ADP + CTP + 2 H+ + Phosphate  (cytosol)
   Genes: WP_040660410.1

4. 5-Methylcytosine aminohydrolase (MCSNAH), EC 3.5.4.1
   H+ + H2O + 5-Methylcytosine <-> Ammonium + Thymine  (cytosol)
   Genes: WP_040664157.1

Genes: WP_040663528.1, WP_040659945.1, WP_040660410.1, WP_040664157.1